One subsystem of MegaModel for Pirellula_B from 4 members (ModelSEED/MicrobiomeNotebooks), a genome-scale metabolic model of an organism or community that the file does not name: 7 reactions and 6 genes.
The model file names no subsystems; reactions are grouped by the subsystem or pathway that their identifiers have in BiGG, VMH, KEGG or MetaCyc, so a group may be only a fragment of its pathway.

1. Pyridoxamine-5'-phosphate:oxygen oxidoreductase (deaminating), EC 1.4.3.5
   Pyridoxamine phosphate + H2O + O2 -> Pyridoxal phosphate + NH3 + H2O2  (cytosol)
   Genes: stroublescreek_2019_sw_WHONDRS-S19S_0089_B_bin.110.RAST.CDS.2769

2. O-Phospho-4-hydroxy-L-threonine:2-oxoglutarate aminotransferase, EC 2.6.1.52
   4-(Phosphonooxy)-threonine + 2-Oxoglutarate <-> 2-Oxo-3-hydroxy-4-phosphobutanoate + L-Glutamate  (cytosol)
   Genes: stroublescreek_2019_sw_WHONDRS-S19S_0089_B_bin.110.RAST.CDS.1766

3. ATP:pyridoxal 5'-phosphotransferase, EC 2.7.1.35
   ATP + Pyridoxal -> ADP + Pyridoxal phosphate + H+  (cytosol)

4. NAD-dependent threonine 4-phosphate dehydrogenase, EC 1.1.1.262
   NAD + 4-(Phosphonooxy)-threonine <-> 2-Amino-3-oxo-4-phosphonooxybutyrate + NADH + H+  (cytosol)
   Genes: umpqua_2019_sw_WHONDRS-S19S_0079_A_bin.105.RAST.CDS.1732

5. O-Phospho-4-hydroxy-L-threonine phospho-lyase (adding water), EC 4.2.3.1
   H2O + 4-(Phosphonooxy)-threonine -> 4-Hydroxy-L-threonine + Phosphate  (cytosol)
   Genes: umpqua_2019_sw_WHONDRS-S19S_0079_A_bin.105.RAST.CDS.741

6. pyridoxine 5'-phosphate synthase, EC 2.6.99.2
   1-deoxy-D-xylulose5-phosphate + 3-Amino-2-oxopropyl phosphate -> 2 H2O + Phosphate + H+ + Pyridoxine phosphate  (cytosol)
   Genes: altamaha_2019_sw_WHONDRS-S19S_0010_B_bin.62.RAST.CDS.1014 or altamaha_2019_sw_WHONDRS-S19S_0010_B_bin.62.RAST.CDS.2156

7. Pyridoxine 5-phosphate:oxygen oxidoreductase (deaminating), EC 1.4.3.5
   Pyridoxine phosphate + O2 -> Pyridoxal phosphate + H2O2  (cytosol)
   Genes: stroublescreek_2019_sw_WHONDRS-S19S_0089_B_bin.110.RAST.CDS.2769

Genes: stroublescreek_2019_sw_WHONDRS-S19S_0089_B_bin.110.RAST.CDS.2769, stroublescreek_2019_sw_WHONDRS-S19S_0089_B_bin.110.RAST.CDS.1766, umpqua_2019_sw_WHONDRS-S19S_0079_A_bin.105.RAST.CDS.1732, umpqua_2019_sw_WHONDRS-S19S_0079_A_bin.105.RAST.CDS.741, altamaha_2019_sw_WHONDRS-S19S_0010_B_bin.62.RAST.CDS.1014, altamaha_2019_sw_WHONDRS-S19S_0010_B_bin.62.RAST.CDS.2156

Subsystem: Vitamin B6 metabolism